# Cardiolipin Biosynthesis CL(16:1(9Z)/18:1(9Z)/18:2(9Z,11Z)/20:4(5Z,8Z,11Z,14Z)) (SMP0640918)

Organism: Rattus norvegicus
Category: Metabolite Pathway / Metabolic
Propagated by homology from SMP0210071

## Description
Cardiolipin (CL) is an important component of the inner mitochondrial membrane where it constitutes about 20% of the total lipid composition. It is essential for the optimal function of numerous enzymes that are involved in mitochondrial energy metabolism (Wikipedia). Cardiolipin biosynthesis occurs mainly in the mitochondria, but there also exists an alternative synthesis route for CDP-diacylglycerol that takes place in the endoplasmic reticulum. This second route may supplement this pathway. All membrane-localized enzymes are coloured dark green in the image. First, dihydroxyacetone phosphate (or glycerone phosphate) from glycolysis is used by the cytosolic enzyme glycerol-3-phosphate dehydrogenase [NAD(+)] to synthesize sn-glycerol 3-phosphate. Second, the mitochondrial outer membrane enzyme glycerol-3-phosphate acyltransferase esterifies an acyl-group to the sn-1 position of sn-glycerol 3-phosphate to form 1-acyl-sn-glycerol 3-phosphate (lysophosphatidic acid or LPA). Third, the enzyme 1-acyl-sn-glycerol-3-phosphate acyltransferase converts LPA into phosphatidic acid (PA or 1,2-diacyl-sn-glycerol 3-phosphate) by esterifying an acyl-group to the sn-2 position of the glycerol backbone. PA is then transferred to the inner mitochondrial membrane to continue cardiolipin synthesis. Fourth, magnesium-dependent phosphatidate cytidylyltransferase catalyzes the conversion of PA into CDP-diacylglycerol. Fifth, CDP-diacylglycerol--glycerol-3-phosphate 3-phosphatidyltransferase synthesizes phosphatidylglycerophosphate (PGP). Sixth, phosphatidylglycerophosphatase and protein-tyrosine phosphatase dephosphorylates PGP to form phosphatidylglycerol (PG). Last, cardiolipin synthase catalyzes the synthesis of cardiolipin by transferring a phosphatidyl group from a second CDP-diacylglycerol to PG. It requires a divalent metal cation cofactor.

## References
PMID 15057822, PMID 22673903, PMID 15489334, PMID 15632090